Carbon metabolism - Vibrio cholerae O1 IEC224
KEGG pathway vci01200
Organism: Vibrio cholerae O1 IEC224 (Prokaryotes > Bacteria > other Gammaproteobacteria > Vibrio)
Projected from a reference pathway through KEGG orthologs, so not all of it need apply to this organism.
Class: Pathway map

Carbon metabolism is the most basic aspect of life. This map presents an overall view of central carbon metabolism, where the number of carbons is shown for each compound denoted by a circle, excluding a cofactor (CoA, CoM, THF, or THMPT) that is replaced by an asterisk. The map contains carbon utilization pathways of glycolysis (map00010), pentose phosphate pathway (map00030), and citrate cycle (map00020), and six known carbon fixation pathways (map00710 and map00720) as well as some pathways of methane metabolism (map00680). The six carbon fixation pathways are: (1) reductive pentose phosphate cycle (Calvin cycle) in plants and cyanobacteria that perform oxygenic photosynthesis, (2) reductive citrate cycle in photosynthetic green sulfur bacteria and some chemolithoautotrophs, (3) 3-hydroxypropionate bi-cycle in photosynthetic green nonsulfur bacteria, two variants of 4-hydroxybutyrate pathways in Crenarchaeota called (4) hydroxypropionate-hydroxybutyrate cycle and (5) dicarboxylate-hydroxybutyrate cycle, and (6) reductive acetyl-CoA pathway in methanogenic bacteria.

Pentose phosphate pathway (Pentose phosphate cycle) (module M00004, complete in this genome)
Step 1: beta-D-Glucose 6-phosphate => D-Glucono-1,5-lactone 6-phosphate. beta-D-Glucose 6-phosphate + NADP+ <=> D-Glucono-1,5-lactone 6-phosphate + NADPH + H+ (R02736, EC 1.1.1.363, 1.1.1.49). Catalysed by glucose-6-phosphate 1-dehydrogenase: O3Y_17698. Alternatively: beta-D-Glucose 6-phosphate + NAD+ <=> D-Glucono-1,5-lactone 6-phosphate + NADH + H+ (R10907, EC 1.1.1.363). Catalysed by glucose-6-phosphate 1-dehydrogenase: O3Y_17698.
Step 2: D-Glucono-1,5-lactone 6-phosphate => 6-Phospho-D-gluconate. D-Glucono-1,5-lactone 6-phosphate + H2O <=> 6-Phospho-D-gluconate (R02035, EC 3.1.1.31). Catalysed by 6-phosphogluconolactonase: O3Y_17703.
Step 3: 6-Phospho-D-gluconate => D-Ribulose 5-phosphate. 6-Phospho-D-gluconate + NADP+ <=> D-Ribulose 5-phosphate + CO2 + NADPH + H+ (R01528, EC 1.1.1.44). Catalysed by 6-phosphogluconate dehydrogenase: O3Y_17708. Alternatively: 6-Phospho-D-gluconate + NAD+ <=> D-Ribulose 5-phosphate + CO2 + NADH + H+ (R10221, EC 1.1.1.343). Catalysed by 6-phosphogluconate dehydrogenase: O3Y_17708.
Step 4: D-Ribulose 5-phosphate <=> D-Xylulose 5-phosphate (R01529, EC 5.1.3.1). Catalysed by ribulose-phosphate 3-epimerase: O3Y_12570.
Step 5: From the product of step 3: D-Ribulose 5-phosphate <=> D-Ribose 5-phosphate. D-Ribose 5-phosphate <=> D-Ribulose 5-phosphate (R01056, EC 5.3.1.6). Catalysed by ribose 5-phosphate isomerase A: O3Y_11885.
Step 6: D-Ribose 5-phosphate + D-Xylulose 5-phosphate <=> Sedoheptulose 7-phosphate + D-Glyceraldehyde 3-phosphate. Sedoheptulose 7-phosphate + D-Glyceraldehyde 3-phosphate <=> D-Ribose 5-phosphate + D-Xylulose 5-phosphate (R01641, EC 2.2.1.1). Catalysed by transketolase: O3Y_02205, O3Y_16458.
Step 7: Sedoheptulose 7-phosphate + D-Glyceraldehyde 3-phosphate <=> D-Erythrose 4-phosphate + D-Fructose 6-phosphate (R08575, EC 2.2.1.2). Catalysed by transaldolase: O3Y_16453.
Step 8: D-Erythrose 4-phosphate + D-Xylulose 5-phosphate <=> D-Fructose 6-phosphate + D-Glyceraldehyde 3-phosphate. D-Fructose 6-phosphate + D-Glyceraldehyde 3-phosphate <=> D-Erythrose 4-phosphate + D-Xylulose 5-phosphate (R01067, EC 2.2.1.1). Catalysed by transketolase: O3Y_02205, O3Y_16458.
Step 9: D-Fructose 6-phosphate <=> alpha-D-Glucose 6-phosphate. alpha-D-Glucose 6-phosphate <=> D-Fructose 6-phosphate (R13199, EC 5.3.1.9). Catalysed by glucose-6-phosphate isomerase: pgi (O3Y_01735).
Step 10: alpha-D-Glucose 6-phosphate <=> beta-D-Glucose 6-phosphate (R02739, EC 5.3.1.9). Catalysed by glucose-6-phosphate isomerase: pgi.

Citrate cycle (TCA cycle, Krebs cycle) (module M00009, complete in this genome)
Step 1: Acetyl-CoA + Oxaloacetate <=> Citrate. Citrate + CoA <=> Acetyl-CoA + H2O + Oxaloacetate (R00351, EC 2.3.3.1, 2.3.3.5). Catalysed by citrate synthase: gltA (O3Y_10105); 2-methylcitrate synthase: O3Y_06220.
Step 2: Citrate => Isocitrate. Citrate <=> cis-Aconitate + H2O (R01325, EC 4.2.1.3). Catalysed by aconitate hydratase 2 / 2-methylisocitrate dehydratase: O3Y_02810. Then: Isocitrate <=> cis-Aconitate + H2O (R01900, EC 4.2.1.3). Catalysed by aconitate hydratase 2 / 2-methylisocitrate dehydratase: O3Y_02810. Alternatively: Citrate <=> Isocitrate (R01324, EC 4.2.1.3). Catalysed by aconitate hydratase 2 / 2-methylisocitrate dehydratase: O3Y_02810.
Step 3: Isocitrate => 2-Oxoglutarate. Isocitrate + NADP+ <=> Oxalosuccinate + NADPH + H+ (R01899, EC 1.1.1.42). Catalysed by isocitrate dehydrogenase: O3Y_05320. Then: Oxalosuccinate <=> 2-Oxoglutarate + CO2 (R00268, EC 1.1.1.42). Catalysed by isocitrate dehydrogenase: O3Y_05320. Alternatively: Isocitrate + NADP+ <=> 2-Oxoglutarate + CO2 + NADPH + H+ (R00267, EC 1.1.1.42). Catalysed by isocitrate dehydrogenase: O3Y_05320.
Step 4: 2-Oxoglutarate + Enzyme N6-(lipoyl)lysine => [Dihydrolipoyllysine-residue succinyltransferase] S-succinyldihydrolipoyllysine. 2-Oxoglutarate + Thiamin diphosphate <=> 3-Carboxy-1-hydroxypropyl-ThPP + CO2 (R00621, EC 1.2.4.2). Catalysed by 2-oxoglutarate dehydrogenase E1 component: sucA (O3Y_10080). Then: 3-Carboxy-1-hydroxypropyl-ThPP + Enzyme N6-(lipoyl)lysine <=> [Dihydrolipoyllysine-residue succinyltransferase] S-succinyldihydrolipoyllysine + Thiamin diphosphate (R03316, EC 1.2.4.2). Catalysed by 2-oxoglutarate dehydrogenase E1 component: sucA. Alternatively: 2-Oxoglutarate + Enzyme N6-(lipoyl)lysine <=> [Dihydrolipoyllysine-residue succinyltransferase] S-succinyldihydrolipoyllysine + CO2 (R01700, EC 1.2.4.2). Catalysed by 2-oxoglutarate dehydrogenase E1 component: sucA.
Step 5: [Dihydrolipoyllysine-residue succinyltransferase] S-succinyldihydrolipoyllysine => Succinyl-CoA + Enzyme N6-(dihydrolipoyl)lysine. Succinyl-CoA + Enzyme N6-(dihydrolipoyl)lysine <=> CoA + [Dihydrolipoyllysine-residue succinyltransferase] S-succinyldihydrolipoyllysine (R02570, EC 2.3.1.61). Catalysed by 2-oxoglutarate dehydrogenase E2 component (dihydrolipoamide succinyltransferase): O3Y_10075.
Step 6: Enzyme N6-(dihydrolipoyl)lysine => Enzyme N6-(lipoyl)lysine. Enzyme N6-(dihydrolipoyl)lysine + NAD+ <=> Enzyme N6-(lipoyl)lysine + NADH + H+ (R07618, EC 1.8.1.4). Catalysed by dihydrolipoyl dehydrogenase: O3Y_11550, O3Y_12635.
Step 7: Succinyl-CoA <=> Succinate. ATP + Succinate + CoA <=> ADP + Orthophosphate + Succinyl-CoA (R00405, EC 6.2.1.5). Catalysed by succinyl-CoA synthetase alpha subunit: O3Y_10065; succinyl-CoA synthetase beta subunit: sucC (O3Y_10070).
Step 8: Succinate <=> Fumarate. Quinone + Succinate <=> Hydroquinone + Fumarate (R02164, EC 1.3.5.1). Catalysed by succinate dehydrogenase flavoprotein subunit: sdhA (O3Y_10090); succinate dehydrogenase iron-sulfur subunit: sdhB (O3Y_10085); succinate dehydrogenase cytochrome b subunit: sdhC (O3Y_10100); succinate dehydrogenase membrane anchor subunit: O3Y_10095; succinate dehydrogenase flavoprotein subunit: O3Y_12705; succinate dehydrogenase iron-sulfur subunit: O3Y_12710; succinate dehydrogenase subunit C: O3Y_12715; succinate dehydrogenase subunit D: O3Y_12720.
Step 9: Fumarate <=> (S)-Malate. (S)-Malate <=> Fumarate + H2O (R01082, EC 4.2.1.2). Catalysed by fumarate hydratase, class I: O3Y_06070; fumarate hydratase, class II: fumC (O3Y_07630).
Step 10: (S)-Malate <=> Oxaloacetate. (S)-Malate + NAD+ <=> Oxaloacetate + NADH + H+ (R00342, EC 1.1.1.37). Catalysed by malate dehydrogenase: O3Y_02000.

Glycolysis, core module involving three-carbon compounds (module M00002, complete in this genome)
Step 1: Glycerone phosphate <=> D-Glyceraldehyde 3-phosphate. D-Glyceraldehyde 3-phosphate <=> Glycerone phosphate (R01015, EC 5.3.1.1). Catalysed by triosephosphate isomerase (TIM): tpiA (O3Y_12770).
Step 2: D-Glyceraldehyde 3-phosphate <=> 3-Phospho-D-glyceroyl phosphate. D-Glyceraldehyde 3-phosphate + Orthophosphate + NAD+ <=> 3-Phospho-D-glyceroyl phosphate + NADH + H+ (R01061, EC 1.2.1.12). Catalysed by glyceraldehyde 3-phosphate dehydrogenase (phosphorylating): O3Y_09655, O3Y_17448.
Step 3: 3-Phospho-D-glyceroyl phosphate <=> 3-Phospho-D-glycerate. ATP + 3-Phospho-D-glycerate <=> ADP + 3-Phospho-D-glyceroyl phosphate (R01512, EC 2.7.2.3). Catalysed by phosphoglycerate kinase: pgk (O3Y_02225).
Step 4: 3-Phospho-D-glycerate <=> 2-Phospho-D-glycerate. 2-Phospho-D-glycerate <=> 3-Phospho-D-glycerate (R01518, EC 5.4.2.12). Catalysed by 2,3-bisphosphoglycerate-independent phosphoglycerate mutase: O3Y_01550.
Step 5: 2-Phospho-D-glycerate <=> Phosphoenolpyruvate. 2-Phospho-D-glycerate <=> Phosphoenolpyruvate + H2O (R00658, EC 4.2.1.11). Catalysed by enolase 1/2/3: eno (O3Y_11730).
Step 6: Phosphoenolpyruvate => Pyruvate. ATP + Pyruvate <=> ADP + Phosphoenolpyruvate (R00200, EC 2.7.1.40). Catalysed by pyruvate kinase: O3Y_02260, O3Y_09695, O3Y_16843.

Methylcitrate cycle (module M00982, complete in this genome)
Step 1: Oxaloacetate + Propanoyl-CoA <=> 2-Methylcitrate. 2-Methylcitrate + CoA <=> Propanoyl-CoA + Oxaloacetate + H2O (R00931, EC 2.3.3.5). Catalysed by 2-methylcitrate synthase: O3Y_06220.
Step 2: 2-Methylcitrate => 2-Methyl-trans-aconitate. 2-Methylcitrate <=> 2-Methyl-trans-aconitate + H2O (R11263, EC 4.2.1.117). Catalysed by 2-methylcitrate dehydratase (2-methyl-trans-aconitate forming): O3Y_06225.
Step 3: 2-Methyl-trans-aconitate <=> (Z)-But-2-ene-1,2,3-tricarboxylate (R11264, EC 5.3.3.-). Catalysed by 2-methylaconitate isomerase: O3Y_06230.
Step 4: (Z)-But-2-ene-1,2,3-tricarboxylate <=> (2S,3R)-3-Hydroxybutane-1,2,3-tricarboxylate. (2S,3R)-3-Hydroxybutane-1,2,3-tricarboxylate <=> (Z)-But-2-ene-1,2,3-tricarboxylate + H2O (R04425, EC 4.2.1.99). Catalysed by aconitate hydratase 2 / 2-methylisocitrate dehydratase: O3Y_02810.
Step 5: (2S,3R)-3-Hydroxybutane-1,2,3-tricarboxylate <=> Succinate. (2S,3R)-3-Hydroxybutane-1,2,3-tricarboxylate <=> Pyruvate + Succinate (R00409, EC 4.1.3.30). Catalysed by isocitrate/methylisocitrate lyase: O3Y_03425; methylisocitrate lyase: prpB (O3Y_06215).
Step 6: Succinate <=> Fumarate. Reaction R02164 (sdhA, sdhB, sdhC, O3Y_10095, O3Y_12705, O3Y_12710, O3Y_12715, O3Y_12720), as in step 8 of module M00009.
Step 7: Fumarate <=> (S)-Malate. Reaction R01082 (O3Y_06070, fumC), as in step 9 of module M00009.
Step 8: (S)-Malate <=> Oxaloacetate. Reaction R00342 (O3Y_02000), as in step 10 of module M00009.

Glyoxylate cycle (module M00012, complete in this genome)
Step 1: Acetyl-CoA + Oxaloacetate <=> Citrate. Reaction R00351 (gltA, O3Y_06220), as in step 1 of module M00009.
Step 2: Citrate => cis-Aconitate. Reaction R01325 (O3Y_02810), as in step 2 of module M00009.
Step 3: cis-Aconitate => Isocitrate. Reaction R01900 (O3Y_02810), as in step 2 of module M00009.
Step 4: Isocitrate => Glyoxylate. Isocitrate <=> Succinate + Glyoxylate (R00479, EC 4.1.3.1). Catalysed by isocitrate/methylisocitrate lyase: O3Y_03425.
Step 5: Acetyl-CoA + Glyoxylate <=> (S)-Malate. (S)-Malate + CoA <=> Acetyl-CoA + H2O + Glyoxylate (R00472, EC 2.3.3.9). Catalysed by malate synthase: O3Y_03420.
Step 6: (S)-Malate <=> Oxaloacetate. Reaction R00342 (O3Y_02000), as in step 10 of module M00009.

Entner-Doudoroff pathway, glucose-6P => glyceraldehyde-3P + pyruvate (module M00008, complete in this genome)
Step 1: beta-D-Glucose 6-phosphate => D-Glucono-1,5-lactone 6-phosphate. Reaction R02736 (O3Y_17698), as in step 1 of module M00004.
Step 2: D-Glucono-1,5-lactone 6-phosphate => 6-Phospho-D-gluconate. Reaction R02035 (O3Y_17703), as in step 2 of module M00004.
Step 3: 6-Phospho-D-gluconate => 2-Dehydro-3-deoxy-6-phospho-D-gluconate. 6-Phospho-D-gluconate <=> 2-Dehydro-3-deoxy-6-phospho-D-gluconate + H2O (R02036, EC 4.2.1.12). Catalysed by phosphogluconate dehydratase: O3Y_01345.
Step 4: 2-Dehydro-3-deoxy-6-phospho-D-gluconate <=> D-Glyceraldehyde 3-phosphate + Pyruvate (R05605, EC 4.1.2.14). Catalysed by 2-dehydro-3-deoxyphosphogluconate aldolase / (4S)-4-hydroxy-2-oxoglutarate aldolase: O3Y_01330.

Glycine cleavage system (module M00621, complete in this genome)
Step 1: Glycine + Lipoylprotein <=> [Protein]-S8-aminomethyldihydrolipoyllysine + CO2 (R03425, EC 1.4.4.2). Catalysed by glycine cleavage system P protein (glycine dehydrogenase): O3Y_14748.
Step 2: [Protein]-S8-aminomethyldihydrolipoyllysine + Tetrahydrofolate <=> Dihydrolipoylprotein + 5,10-Methylenetetrahydrofolate + Ammonia (R04125, EC 2.1.2.10). Catalysed by glycine cleavage system T protein (aminomethyltransferase): O3Y_14768.
Step 3: Dihydrolipoylprotein => Lipoylprotein. Dihydrolipoylprotein + NAD+ <=> Lipoylprotein + NADH + H+ (R03815, EC 1.8.1.4). Catalysed by dihydrolipoyl dehydrogenase: O3Y_11550, O3Y_12635.
Step 4: From the substrate of step 2: Glycine + Tetrahydrofolate => Ammonia + 5,10-Methylenetetrahydrofolate. Glycine + Tetrahydrofolate + NAD+ <=> 5,10-Methylenetetrahydrofolate + Ammonia + CO2 + NADH + H+ (R01221, EC 1.4.1.27). Catalysed by glycine cleavage system P protein (glycine dehydrogenase): O3Y_14748; dihydrolipoyl dehydrogenase: O3Y_11550, O3Y_12635; glycine cleavage system T protein (aminomethyltransferase): O3Y_14768; glycine cleavage system H protein: O3Y_14753.

Serine biosynthesis, glycerate-3P => serine (module M00020, complete in this genome)
Step 1: 3-Phospho-D-glycerate => 3-Phosphonooxypyruvate. 3-Phospho-D-glycerate + NAD+ <=> 3-Phosphonooxypyruvate + NADH + H+ (R01513, EC 1.1.1.95). Catalysed by D-3-phosphoglycerate dehydrogenase / 2-oxoglutarate reductase: O3Y_11890, O3Y_16483.
Step 2: 3-Phosphonooxypyruvate => O-Phospho-L-serine. O-Phospho-L-serine + 2-Oxoglutarate <=> 3-Phosphonooxypyruvate + L-Glutamate (R04173, EC 2.6.1.52). Catalysed by phosphoserine aminotransferase: O3Y_05405.
Step 3: O-Phospho-L-serine => L-Serine. O-Phospho-L-serine + H2O <=> L-Serine + Orthophosphate (R00582, EC 3.1.3.3). Catalysed by phosphoserine phosphatase: serB (O3Y_11240).

Pyruvate oxidation, pyruvate => acetyl-CoA (module M00307, complete in this genome)
Step 1: Pyruvate + Thiamin diphosphate => 2-(alpha-Hydroxyethyl)thiamine diphosphate. Pyruvate + Thiamin diphosphate <=> 2-(alpha-Hydroxyethyl)thiamine diphosphate + CO2 (R00014, EC 1.2.4.1). Catalysed by pyruvate dehydrogenase E1 component: aceE (O3Y_11560).
Step 2: 2-(alpha-Hydroxyethyl)thiamine diphosphate + Enzyme N6-(lipoyl)lysine <=> [Dihydrolipoyllysine-residue acetyltransferase] S-acetyldihydrolipoyllysine + Thiamin diphosphate (R03270, EC 1.2.4.1). Catalysed by pyruvate dehydrogenase E1 component: aceE.
Step 3: [Dihydrolipoyllysine-residue acetyltransferase] S-acetyldihydrolipoyllysine => Acetyl-CoA + Enzyme N6-(dihydrolipoyl)lysine. Acetyl-CoA + Enzyme N6-(dihydrolipoyl)lysine <=> CoA + [Dihydrolipoyllysine-residue acetyltransferase] S-acetyldihydrolipoyllysine (R02569, EC 2.3.1.12). Catalysed by pyruvate dehydrogenase E2 component (dihydrolipoyllysine-residue acetyltransferase): aceF (O3Y_11555).
  Alternative to steps 1-3: Pyruvate => Acetyl-CoA. Pyruvate + CoA + NAD+ <=> Acetyl-CoA + CO2 + NADH + H+ (R00209, EC 1.2.1.104). Catalysed by pyruvate dehydrogenase E1 component: aceE; dihydrolipoyl dehydrogenase: O3Y_11550, O3Y_12635; pyruvate dehydrogenase E2 component (dihydrolipoyllysine-residue acetyltransferase): aceF. Alternatively: 2 Reduced ferredoxin + Acetyl-CoA + CO2 + 2 H+ <=> 2 Oxidized ferredoxin + Pyruvate + CoA (R01196, EC 1.2.7.1). Catalysed by pyruvate-ferredoxin/flavodoxin oxidoreductase: O3Y_16023. Alternatively: Pyruvate + CoA + Oxidized flavodoxin <=> Acetyl-CoA + CO2 + Reduced flavodoxin (R10866, EC 1.2.8.1). Catalysed by pyruvate-ferredoxin/flavodoxin oxidoreductase: O3Y_16023.
Step 4: Enzyme N6-(dihydrolipoyl)lysine => Enzyme N6-(lipoyl)lysine. Reaction R07618 (O3Y_11550, O3Y_12635), as in step 6 of module M00009.

Cysteine biosynthesis, serine => cysteine (module M00021, complete in this genome)
Step 1: L-Serine => O-Acetyl-L-serine. L-Serine + Acetyl-CoA <=> O-Acetyl-L-serine + CoA (R00586, EC 2.3.1.30). Catalysed by serine O-acetyltransferase: O3Y_04270, O3Y_04290, cysE (O3Y_12680).
Step 2: O-Acetyl-L-serine + Hydrogen sulfide => L-Cysteine. O-Acetyl-L-serine + Hydrogen sulfide <=> L-Cysteine + Acetate (R00897, EC 2.5.1.47). Catalysed by cysteine synthase: O3Y_04495, O3Y_04930.

Phosphate acetyltransferase-acetate kinase pathway, acetyl-CoA => acetate (module M00579, complete in this genome)
Step 1: Acetyl-CoA <=> Acetyl phosphate. Acetyl-CoA + Orthophosphate <=> CoA + Acetyl phosphate (R00230, EC 2.3.1.8). Catalysed by phosphate acetyltransferase: O3Y_05105.
Step 2: Acetyl phosphate <=> Acetate. ATP + Acetate <=> ADP + Acetyl phosphate (R00315, EC 2.7.2.1). Catalysed by acetate kinase: O3Y_05110, O3Y_14558.

Reductive pentose phosphate cycle (Calvin cycle) (module M00165, partly present)
Step 1: CO2 + D-Ribulose 1,5-bisphosphate => 3-Phospho-D-glycerate. Reaction R00024. No gene is listed for this step.
Step 2: 3-Phospho-D-glycerate <=> 3-Phospho-D-glyceroyl phosphate. Reaction R01512 (pgk), as in step 3 of module M00002.
Step 3: 3-Phospho-D-glyceroyl phosphate <=> D-Glyceraldehyde 3-phosphate. Reaction R01061 (O3Y_09655, O3Y_17448), as in step 2 of module M00002.
Step 4: D-Glyceraldehyde 3-phosphate <=> Glycerone phosphate. Reaction R01015 (tpiA), as in step 1 of module M00002.
Step 5: D-Glyceraldehyde 3-phosphate + Glycerone phosphate <=> D-Fructose 1,6-bisphosphate. D-Fructose 1,6-bisphosphate <=> Glycerone phosphate + D-Glyceraldehyde 3-phosphate (R01068, EC 4.1.2.13). Catalysed by fructose-bisphosphate aldolase, class II: O3Y_02230.
Step 6: D-Fructose 1,6-bisphosphate => D-Fructose 6-phosphate. D-Fructose 1,6-bisphosphate + H2O <=> D-Fructose 6-phosphate + Orthophosphate (R00762, EC 3.1.3.11). Catalysed by fructose-1,6-bisphosphatase II: glpX (O3Y_12855); fructose-1,6-bisphosphatase I: O3Y_12175.
Step 7: D-Fructose 6-phosphate + D-Glyceraldehyde 3-phosphate <=> D-Erythrose 4-phosphate + D-Xylulose 5-phosphate. Reaction R01067 (O3Y_02205, O3Y_16458), as in step 8 of module M00004.
Step 8: D-Erythrose 4-phosphate + Glycerone phosphate => Sedoheptulose 1,7-bisphosphate. Sedoheptulose 1,7-bisphosphate <=> Glycerone phosphate + D-Erythrose 4-phosphate (R01829, EC 4.1.2.13). Catalysed by fructose-bisphosphate aldolase, class II: O3Y_02230.
Step 9: From the product of step 7: D-Erythrose 4-phosphate + D-Fructose 6-phosphate <=> Sedoheptulose 7-phosphate + D-Glyceraldehyde 3-phosphate. Reaction R08575 (O3Y_16453), as in step 7 of module M00004.
Step 10: From the product of step 8: Sedoheptulose 1,7-bisphosphate => Sedoheptulose 7-phosphate. Reaction R01845. No gene is listed for this step.
Step 11: Sedoheptulose 7-phosphate + D-Glyceraldehyde 3-phosphate <=> D-Ribose 5-phosphate + D-Xylulose 5-phosphate. Reaction R01641 (O3Y_02205, O3Y_16458), as in step 6 of module M00004.
Step 12: D-Ribose 5-phosphate <=> D-Ribulose 5-phosphate. Reaction R01056 (O3Y_11885), as in step 5 of module M00004.
Step 13: From the product of step 11: D-Xylulose 5-phosphate <=> D-Ribulose 5-phosphate. Reaction R01529 (O3Y_12570), as in step 4 of module M00004.
Step 14: D-Ribulose 5-phosphate => D-Ribulose 1,5-bisphosphate. ATP + D-Ribulose 5-phosphate <=> ADP + D-Ribulose 1,5-bisphosphate (R01523, EC 2.7.1.19). Catalysed by phosphoribulokinase: O3Y_12510.

Reductive citrate cycle (Arnon-Buchanan cycle) (module M00173, partly present)
Step 1: Acetyl-CoA <=> Pyruvate. Reaction R01196 (O3Y_16023), as in the alternative to steps 1-3 of module M00307. Alternatively: Reaction R10866 (O3Y_16023), as in the alternative to steps 1-3 of module M00307.
Step 2: Pyruvate => Phosphoenolpyruvate. ATP + Pyruvate + H2O <=> AMP + Phosphoenolpyruvate + Orthophosphate (R00199, EC 2.7.9.2). Catalysed by pyruvate, water dikinase: O3Y_18113.
Step 3: Phosphoenolpyruvate => Oxaloacetate. Orthophosphate + Oxaloacetate <=> H2O + Phosphoenolpyruvate + CO2 (R00345, EC 4.1.1.31). Catalysed by phosphoenolpyruvate carboxylase: O3Y_12670.
Step 4: Oxaloacetate <=> (S)-Malate. Reaction R00342 (O3Y_02000), as in step 10 of module M00009.
Step 5: (S)-Malate <=> Fumarate. Reaction R01082 (O3Y_06070, fumC), as in step 9 of module M00009.
Step 6: Fumarate <=> Succinate. Reaction R02164 (sdhA, sdhB, sdhC, O3Y_10095, O3Y_12705, O3Y_12710, O3Y_12715, O3Y_12720), as in step 8 of module M00009.
Step 7: Succinate <=> Succinyl-CoA. Reaction R00405 (O3Y_10065, sucC), as in step 7 of module M00009.
Step 8: Succinyl-CoA <=> 2-Oxoglutarate. Reaction R01197. No gene is listed for this step.
Step 9: 2-Oxoglutarate <=> Isocitrate. Reaction R00267 (O3Y_05320), as in step 3 of module M00009.
Step 10: Isocitrate => cis-Aconitate. Reaction R01900 (O3Y_02810), as in step 2 of module M00009.
Step 11: cis-Aconitate => Citrate. Reaction R01325 (O3Y_02810), as in step 2 of module M00009.
Step 12: Citrate => (3S)-Citryl-CoA. Reaction R01322. No gene is listed for this step.
Step 13: (3S)-Citryl-CoA => Oxaloacetate + Acetyl-CoA. Reaction R00354. No gene is listed for this step.

Photorespiration (module M00532, partly present)
Step 1: D-Ribulose 1,5-bisphosphate => 2-Phosphoglycolate + 3-Phospho-D-glycerate. Reaction R03140. No gene is listed for this step.
Step 2: 2-Phosphoglycolate => Glycolate. Reaction R01334. No gene is listed for this step.
Step 3: Glycolate + Oxygen => Glyoxylate + Hydrogen peroxide. Reaction R00475. No gene is listed for this step.
Step 4: Hydrogen peroxide => Oxygen. 2 Hydrogen peroxide <=> Oxygen + 2 H2O (R00009, EC 1.11.1.6). Catalysed by catalase: O3Y_07690.
Step 5: From the product of step 3: Glyoxylate + L-Glutamate => 2-Oxoglutarate + Glycine. Glycine + 2-Oxoglutarate <=> Glyoxylate + L-Glutamate (R00372, EC 2.6.1.44). Catalysed by alanine-glyoxylate transaminase / serine-glyoxylate transaminase / serine-pyruvate transaminase: O3Y_01805.
  Alternative to step 5: Glyoxylate => Glycine. L-Alanine + Glyoxylate <=> Pyruvate + Glycine (R00369, EC 2.6.1.44). Catalysed by alanine-glyoxylate transaminase / serine-glyoxylate transaminase / serine-pyruvate transaminase: O3Y_01805.
Step 6: Glycine => L-Serine. 5,10-Methylenetetrahydrofolate + Glycine + H2O <=> Tetrahydrofolate + L-Serine (R00945, EC 2.1.2.1). Catalysed by glycine hydroxymethyltransferase: glyA (O3Y_04375), O3Y_14758.
Step 7: L-Serine + Glyoxylate <=> Hydroxypyruvate + Glycine (R00588, EC 2.6.1.45). Catalysed by alanine-glyoxylate transaminase / serine-glyoxylate transaminase / serine-pyruvate transaminase: O3Y_01805.
Step 8: Hydroxypyruvate => D-Glycerate. D-Glycerate + NAD+ <=> Hydroxypyruvate + NADH + H+ (R01388, EC 1.1.1.29). Catalysed by glycerate dehydrogenase: O3Y_11990.
Step 9: D-Glycerate => 3-Phospho-D-glycerate. Reaction R01514. No gene is listed for this step.
Step 10: From the product of step 7: Glycine => Ammonia. Reaction R01221 (O3Y_14748, O3Y_11550, O3Y_12635, O3Y_14768, O3Y_14753), as in step 4 of module M00621.

Further reactions
  Acetyl-CoA => Malonyl-CoA. ATP + Acetyl-CoA + HCO3- <=> ADP + Orthophosphate + Malonyl-CoA (R00742, EC 6.4.1.2). Catalysed by acetyl-CoA carboxylase, biotin carboxylase subunit: O3Y_01370; acetyl-CoA carboxylase carboxyl transferase subunit alpha: O3Y_10795; acetyl-CoA carboxylase carboxyl transferase subunit beta: O3Y_04640; acetyl-CoA carboxylase biotin carboxyl carrier protein: O3Y_01375.
  3-Hydroxypropionyl-CoA => Propenoyl-CoA. 3-Hydroxypropionyl-CoA <=> Propenoyl-CoA + H2O (R03045, EC 4.2.1.17). Catalysed by 3-hydroxyacyl-CoA dehydrogenase / enoyl-CoA hydratase / 3-hydroxybutyryl-CoA epimerase: fadJ (O3Y_04860); 3-hydroxyacyl-CoA dehydrogenase / enoyl-CoA hydratase / 3-hydroxybutyryl-CoA epimerase / enoyl-CoA isomerase: fadB (O3Y_13185).
  Crotonoyl-CoA <=> (S)-3-Hydroxybutanoyl-CoA. (S)-3-Hydroxybutanoyl-CoA <=> Crotonoyl-CoA + H2O (R03026, EC 4.2.1.17). Catalysed by 3-hydroxyacyl-CoA dehydrogenase / enoyl-CoA hydratase / 3-hydroxybutyryl-CoA epimerase: fadJ; 3-hydroxyacyl-CoA dehydrogenase / enoyl-CoA hydratase / 3-hydroxybutyryl-CoA epimerase / enoyl-CoA isomerase: fadB.
  (S)-3-Hydroxybutanoyl-CoA <=> Acetoacetyl-CoA. (S)-3-Hydroxybutanoyl-CoA + NAD+ <=> Acetoacetyl-CoA + NADH + H+ (R01975, EC 1.1.1.35). Catalysed by 3-hydroxyacyl-CoA dehydrogenase / enoyl-CoA hydratase / 3-hydroxybutyryl-CoA epimerase: fadJ; 3-hydroxyacyl-CoA dehydrogenase / enoyl-CoA hydratase / 3-hydroxybutyryl-CoA epimerase / enoyl-CoA isomerase: fadB.
  Acetoacetyl-CoA <=> Acetyl-CoA. 2 Acetyl-CoA <=> CoA + Acetoacetyl-CoA (R00238, EC 2.3.1.9). Catalysed by acetyl-CoA C-acetyltransferase: O3Y_16768.
  Acetoacetyl-CoA <=> (R)-3-Hydroxybutanoyl-CoA. (R)-3-Hydroxybutanoyl-CoA + NADP+ <=> Acetoacetyl-CoA + NADPH + H+ (R01977, EC 1.1.1.36). Catalysed by acetoacetyl-CoA reductase: O3Y_16773.
  D-Fructose 6-phosphate => D-Fructose 1,6-bisphosphate. ATP + D-Fructose 6-phosphate <=> ADP + D-Fructose 1,6-bisphosphate (R00756, EC 2.7.1.11). Catalysed by 6-phosphofructokinase 1: O3Y_12860.
  (S)-Malate <=> Pyruvate. (S)-Malate + NAD+ <=> Pyruvate + CO2 + NADH + H+ (R00214, EC 1.1.1.38). Catalysed by malate dehydrogenase (oxaloacetate-decarboxylating): O3Y_05545.
  Acetate => Acetyl-CoA. ATP + Acetate + CoA <=> AMP + Diphosphate + Acetyl-CoA (R00235, EC 6.2.1.1). Catalysed by acetyl-CoA synthetase: O3Y_01385.
  Formate + Tetrahydrofolate => 10-Formyltetrahydrofolate. Tetrahydrofolate + Formate + ATP <=> ADP + Orthophosphate + 10-Formyltetrahydrofolate (R00943, EC 6.3.4.3). Catalysed by formate--tetrahydrofolate ligase: O3Y_16408.
  10-Formyltetrahydrofolate => 5,10-Methenyltetrahydrofolate. 5,10-Methenyltetrahydrofolate + H2O <=> 10-Formyltetrahydrofolate + H+ (R01655, EC 3.5.4.9). Catalysed by methylenetetrahydrofolate dehydrogenase (NADP+) / methenyltetrahydrofolate cyclohydrolase: O3Y_09400.
  5,10-Methenyltetrahydrofolate => 5,10-Methylenetetrahydrofolate. 5,10-Methylenetetrahydrofolate + NADP+ <=> 5,10-Methenyltetrahydrofolate + NADPH (R01220, EC 1.5.1.5). Catalysed by methylenetetrahydrofolate dehydrogenase (NADP+) / methenyltetrahydrofolate cyclohydrolase: O3Y_09400.
  5,10-Methylenetetrahydrofolate => 5-Methyltetrahydrofolate. 5-Methyltetrahydrofolate + NAD+ <=> 5,10-Methylenetetrahydrofolate + NADH + H+ (R07168, EC 1.5.1.54). Catalysed by methylenetetrahydrofolate reductase (NADH): metF (O3Y_12845).
  Oxaloacetate => Phosphoenolpyruvate. ATP + Oxaloacetate <=> ADP + Phosphoenolpyruvate + CO2 (R00341, EC 4.1.1.49). Catalysed by phosphoenolpyruvate carboxykinase (ATP): O3Y_13100.
  (S)-Malate <=> Pyruvate + CO2. (S)-Malate + NADP+ <=> Pyruvate + CO2 + NADPH + H+ (R00216, EC 1.1.1.40). Catalysed by malate dehydrogenase (oxaloacetate-decarboxylating)(NADP+): O3Y_12820.
  D-Ribose 5-phosphate <=> 5-Phospho-alpha-D-ribose 1-diphosphate. ATP + D-Ribose 5-phosphate <=> AMP + 5-Phospho-alpha-D-ribose 1-diphosphate (R01049, EC 2.7.6.1). Catalysed by ribose-phosphate pyrophosphokinase: O3Y_10505.
  Crotonoyl-CoA => Butanoyl-CoA. Butanoyl-CoA + NAD+ <=> Crotonoyl-CoA + NADH + H+ (R01171, EC 1.3.1.44). Catalysed by enoyl-[acyl-carrier protein] reductase / trans-2-enoyl-CoA reductase (NAD+): O3Y_08435, O3Y_17193.
  2-Oxoglutarate => Succinyl-CoA. 2-Oxoglutarate + CoA + NAD+ <=> Succinyl-CoA + CO2 + NADH + H+ (R08549, EC 1.2.1.105). Catalysed by 2-oxoglutarate dehydrogenase E1 component: sucA; dihydrolipoyl dehydrogenase: O3Y_11550, O3Y_12635; 2-oxoglutarate dehydrogenase E2 component (dihydrolipoamide succinyltransferase): O3Y_10075.
  alpha-D-Glucose 6-phosphate <=> beta-D-Fructose 6-phosphate (R02740, EC 5.3.1.9). Catalysed by glucose-6-phosphate isomerase: pgi.
  L-Serine => Ammonia + Pyruvate. L-Serine <=> Pyruvate + Ammonia (R00220, EC 4.3.1.17, 4.3.1.19). Catalysed by L-serine dehydratase: O3Y_06050, O3Y_16658; threonine dehydratase: O3Y_00125.
  Formate => CO2. Formate + NAD+ <=> H+ + CO2 + NADH (R00519, EC 1.17.1.9). Catalysed by formate dehydrogenase major subunit: O3Y_07345; formate dehydrogenase iron-sulfur subunit: O3Y_07340; formate dehydrogenase subunit gamma: O3Y_07335.
  D-Gluconic acid => 6-Phospho-D-gluconate. ATP + D-Gluconic acid <=> ADP + 6-Phospho-D-gluconate (R01737, EC 2.7.1.12). Catalysed by gluconokinase: O3Y_01340.

Modules complete in this genome
  Serine biosynthesis, glycerate-3P => serine (M00020)
  Cysteine biosynthesis, serine => cysteine (M00021)
  Citrate cycle, first carbon oxidation, oxaloacetate => 2-oxoglutarate (M00010)
  Citrate cycle, second carbon oxidation, 2-oxoglutarate => oxaloacetate (M00011)
  Glyoxylate cycle (M00012)
  Glycolysis, core module involving three-carbon compounds (M00002)
  Pentose phosphate pathway (Pentose phosphate cycle) (M00004)
  PRPP biosynthesis, ribose-5P => PRPP (M00005)
  Pentose phosphate pathway, oxidative phase, glucose-6P => ribulose-5P (M00006)
  Pentose phosphate pathway, non-oxidative phase, fructose-6P => ribose-5P (M00007)
  Entner-Doudoroff pathway, glucose-6P => glyceraldehyde-3P + pyruvate (M00008)
  Citrate cycle (TCA cycle, Krebs cycle) (M00009)
  Glycine cleavage system (M00621)
  Phosphate acetyltransferase-acetate kinase pathway, acetyl-CoA => acetate (M00579)
  CAM (Crassulacean acid metabolism), dark (M00168)
  Pyruvate oxidation, pyruvate => acetyl-CoA (M00307)
  Methylcitrate cycle (M00982)
